1207470.4 (emmamglass/PATHGENN): Synthesis and degradation of ketone bodies
Organism: Streptococcus pyogenes M1 476
3 reactions and 3 genes.
The model file names no subsystems; reactions are grouped by the subsystem or pathway that their identifiers have in BiGG, VMH, KEGG or MetaCyc, so a group may be only a fragment of its pathway.
The model names genes by KEGG entries, such as spy:SPy_1640. These are probably homologs, not this organism's own genes.

1. 3-Hydroxybutanoate:Nad+ Oxidoreductase, Glyoxysome (rxn34633_c), EC 1.1.1.30
   (R)-3-Hydroxybutanoate + NAD <-> NADH + H+ + Acetoacetate  (cytosol)
   Genes: spy:SPy_1640

2. Succinyl-Coa:Acetoacetate Coa-Transferase (rxn00290_c), EC 2.8.3.5
   Acetoacetate + Succinyl-CoA <-> Succinate + Acetoacetyl-CoA  (cytosol)
   Genes: bfv:C628_06315

3. Hydroxymethylglutaryl Coa Synthase, Mitochondrial (rxn30395_c), EC 2.3.3.10, 4.1.3.5
   H2O + Acetyl-CoA + Acetoacetyl-CoA -> CoA + H+ + HMG-CoA  (cytosol)
   Genes: spy:SPy_0881

Genes: bfv:C628_06315, spy:SPy_1640, spy:SPy_0881